# De Novo Triacylglycerol Biosynthesis TG(14:0/18:1(11Z)/22:1(13Z)) (SMP0072826, PW073842)

Organism: Bos taurus
Category: Metabolic

## Description
A triglyceride (TG, triacylglycerol, TAG, or triacylglyceride) is an ester derived from glycerol and three fatty acids. Triglycerides are the main constituents of body fat in humans and other animals, as well as vegetable fat. They are also present in the blood to enable the bidirectional transference of adipose fat and blood glucose from the liver, and are a major component of human skin oils (Wikipedia). De novo biosynthesis of triglycerides is also known as the phosphatidic acid pathway, and it is mainly associated with the liver and adipose tissue. All membrane-localized enzymes are coloured dark green in the image. First, dihydroxyacetone phosphate (or glycerone phosphate) from glycolysis is used by the cytosolic enzyme glycerol-3-phosphate dehydrogenase [NAD(+)] to synthesize sn-glycerol 3-phosphate. Second, the mitochondrial outer membrane enzyme glycerol-3-phosphate acyltransferase esterifies an acyl-group to the sn-1 position of sn-glycerol 3-phosphate to form 1-acyl-sn-glycerol 3-phosphate (lysophosphatidic acid or LPA). The next three steps are localized to the endoplasmic reticulum membrane. The enzyme 1-acyl-sn-glycerol-3-phosphate acyltransferase converts LPA into phosphatidic acid (1,2-diacyl-sn-glycerol 3-phosphate) by esterifying an acyl-group to the sn-2 position of the glycerol backbone. Next, magnesium-dependent phosphatidate phosphatase catalyzes the conversion of phosphatidic acid into diacylglycerol. Last, the enzyme diacylglycerol O-acyltransferase synthesizes triacylglycerol from diacylglycerol and a fatty acyl-CoA.

## Reactions and transport
1. NADH + Dihydroxyacetone phosphate + Hydrogen Ion => NAD + Glycerol 3-phosphate; catalysed by Glycerol-3-phosphate dehydrogenase [NAD(+)], cytoplasmic (GPD1)
2. Tetradecanoyl-CoA + Glycerol 3-phosphate => Coenzyme A + LPA(14:0/0:0); catalysed by Dihydroxyacetone phosphate acyltransferase (GNPAT)
3. Transport: LPA(14:0/0:0) [Mitochondrial Outer Membrane] => LPA(14:0/0:0) [Endoplasmic Reticulum Membrane]
4. LPA(14:0/0:0) + cis-Vaccenoyl-CoA => Coenzyme A + PA(14:0/18:1(11Z)); catalysed by 1-acyl-sn-glycerol-3-phosphate acyltransferase alpha (AGPAT1)
5. Water + PA(14:0/18:1(11Z)) => DG(14:0/18:1(11Z)/0:0) + Phosphate; catalysed by Lipin 1 (LPIN1)
6. DG(14:0/18:1(11Z)/0:0) + Erucoyl-CoA => Coenzyme A + TG(14:0/18:1(11Z)/22:1(13Z)); catalysed by Diacylglycerol O-acyltransferase 1 (DGAT1)

## Linked pathways
Glycolysis via Dihydroxyacetone phosphate

## Proteins
Glycerol-3-phosphate dehydrogenase [NAD(+)], cytoplasmic (GPD1, Q5EA88); Dihydroxyacetone phosphate acyltransferase (GNPAT, A4IF87); Lipin 1 (LPIN1, E1BPE8); Diacylglycerol O-acyltransferase 1 (DGAT1, Q8MK44); 1-acyl-sn-glycerol-3-phosphate acyltransferase alpha (AGPAT1, Q95JH2)

## Metabolites
Coenzyme A; DG(14:0/18:1(11Z)/0:0); Dihydroxyacetone phosphate; Erucoyl-CoA; Glycerol 3-phosphate; Hydrogen Ion; LPA(14:0/0:0); NAD; NADH; PA(14:0/18:1(11Z)); Phosphate; TG(14:0/18:1(11Z)/22:1(13Z)); Tetradecanoyl-CoA; Water; cis-Vaccenoyl-CoA